NT5011 (franciscozorrilla/melanie_screen_GEMs): NAD Metabolism
Organism: an organism or community that the file does not name
3 reactions and 3 genes.
The model file names no subsystems; reactions are grouped by the subsystem or pathway that their identifiers have in BiGG, VMH, KEGG or MetaCyc, so a group may be only a fragment of its pathway.

1. Nicotinate-mononucleotide adenylyltransferase (NADS2), EC 6.3.5.1
   ATP + Deamino-NAD+ + L-Glutamine + H2O → AMP + L-Glutamate + H+ + NAD+ + Diphosphate  (cytosol)
   Genes: NZ_LR027880_1_923

2. Nicotinamide ribonucleotide phosphohydrolase (NMNHYD), EC 3.1.3.5
   H2O + NMN → Phosphate + N Ribosylnicotinamide C11H15N2O5  (cytosol)
   Genes: NZ_LR027880_1_3844

3. Purine nucleoside phosphorylase (PNP), EC 2.4.2.1
   Phosphate + N Ribosylnicotinamide C11H15N2O5 ⇌ H+ + Nicotinamide + Alpha-D-Ribose 1-phosphate  (cytosol)
   Genes: NZ_LR027880_1_1562

Genes: NZ_LR027880_1_923, NZ_LR027880_1_3844, NZ_LR027880_1_1562